One subsystem of Model Exported from COBRA Toolbox (Ampholyt/ppa-yli-comparison), a genome-scale metabolic model of an organism or community that the file does not name: 6 reactions.

- NAD+ + L-Sorbitol => H+ + NADH + L-Sorbose in the cytoplasm. L-sorbitol dehydrogenase (L-sorbose-producing) (EC 1.1.1.14), no gene assigned.
- H+ + D-Glucose + NADPH => NADP + D-Sorbitol in the cytoplasm. D-sorbitol reductase (EC 1.1.1.19, 1.1.1.2, 1.1.1.21), no gene assigned.
- NAD+ + D-Sorbitol => H+ + NADH + D-Fructose in the cytoplasm. D-sorbitol dehydrogenase (D-fructose producing) (EC 1.1.1.14, 1.1.1.15), no gene assigned.
- H2O + (R)-S-Lactoylglutathione => H+ + Reduced glutathione + D-Lactate in the mitochondrion. hydroxyacylglutathione hydrolase, mitochondrial (EC 3.1.2.6), no gene assigned.
- NAD+ + BDOH <=> H+ + NADH + (R)-Acetoin in the cytoplasm. (R,R)-butanediol dehydrogenase (EC 1.1.1.4), no gene assigned.
- 2 Acetaldehyde => (R)-Acetoin in the cytoplasm. Acetaldehyde condensation, no gene assigned.

Subsystem: Alternate Carbon Metabolism